One subsystem of FastCoreTest (opencobra/cobratoolbox), a genome-scale metabolic model of Homo sapiens: 577 reactions and 79 genes (part 4 of 5).

362. Beta oxidation of long chain fatty acid, EC 4.2.1.74
   Nicotinamide adenine dinucleotide + Coenzyme A + O2 + Water + tetracosapentaenoyl coenzyme A, n-6 => proton + Nicotinamide adenine dinucleotide - reduced + Acetyl-CoA + Hydrogen peroxide + docosa-4,7,10,13,16-pentaenoyl coenzyme A  (peroxisome)
   Genes: (HSD17B4 and ACAA1 and ACOX1) or (ACOX1 and HSD17B4 and ACAA1) or (ACAA1 and ACOX1 and EHHADH) or (ACOX1 and ACAA1 and EHHADH)
   Note: peroxisomal (very long chain FA) - - in peroxisome, no fad, 1ste set of beta-ox is by acyl-coa oxidase (passes electrons directly to o2 -> h2o2) c24:5,n-6 -> c22:5, n-6 4 step FAO lumped also includes EC 1.1.1.35, 1.1.1.211, 1.3.3.6, 4.2.1.17, 4.2.1.74 NJ

363. Beta oxidation of long chain fatty acid, EC 4.2.1.74
   2 Nicotinamide adenine dinucleotide + 2 Coenzyme A + 2 Water + docosa-4,7,10,13,16-pentaenoyl coenzyme A => 2 proton + 2 Nicotinamide adenine dinucleotide - reduced + 2 Acetyl-CoA + gamma-linolenoyl-CoA(4-)  (peroxisome)
   Genes: (HSD17B4 and ACAA1 and ACOX1) or (ACOX1 and ACAA1 and EHHADH) or (ACOX1 and HSD17B4 and ACAA1) or (ACAA1 and ACOX1 and EHHADH)
   Note: _2 rounds of beta-ox, plus a loss of 2 degrees of desatuartion, so no fad is oxidized - in peroxisome, no fad, 1ste set of beta-ox is by acyl-coa oxidase (passes electrons directly to o2 -> h2o2) peroxisomal (very long chain FA) c22:5,n-6 -> c18:3, n-6 - final '6' in abbreviation indicates omega6 FA 4 step FAO lumped for 2 rounds  also includes EC 1.1.1.35, 1.1.1.211, 1.3.3.6, 4.2.1.17, 4.2.1.74 NJ

364. Beta oxidation of long chain fatty acid, EC 4.2.1.74
   Nicotinamide adenine dinucleotide + Coenzyme A + O2 + Water + docosa-4,7,10,13,16-pentaenoyl coenzyme A => proton + Nicotinamide adenine dinucleotide - reduced + Acetyl-CoA + Hydrogen peroxide + timnodonyl coenzyme A  (peroxisome)
   Genes: (ACOX1 and HSD17B4 and ACAA1) or (ACAA1 and ACOX1 and EHHADH) or (ACOX1 and ACAA1 and EHHADH) or (HSD17B4 and ACAA1 and ACOX1)
   Note: _1 round beta ox - in peroxisome, no fad, 1ste set of beta-ox is by acyl-coa oxidase (passes electrons directly to o2 -> h2o2) peroxisomal (very long chain FA) c22:5,n-3 -> c20:5, n-3 - final '3' in abbreviation indicates omega3 FA 4 step FAO lumped for 2 rounds  also includes EC 1.1.1.35, 1.1.1.211, 1.3.3.6, 4.2.1.17, 4.2.1.74 NJ

365. Beta oxidation of long chain fatty acid, EC 4.2.1.74
   Nicotinamide adenine dinucleotide + Coenzyme A + Water + timnodonyl coenzyme A => proton + Nicotinamide adenine dinucleotide - reduced + Acetyl-CoA + stearidonyl coenzyme A  (peroxisome)
   Genes: (ACAA1 and ACOX1 and EHHADH) or (ACOX1 and HSD17B4 and ACAA1) or (ACOX1 and ACAA1 and EHHADH) or (HSD17B4 and ACAA1 and ACOX1)
   Note: _1 round beta ox, 1 degree loss of sat -> no fad oxidation - in peroxisome, no fad, 1ste set of beta-ox is by acyl-coa oxidase (passes electrons directly to o2 -> h2o2) peroxisomal (very long chain FA) c20:5,n-3 -> c18:4, n-3 - final '3' in abbreviation indicates omega3 FA 4 step FAO lumped for 2 rounds  also includes EC 1.1.1.35, 1.1.1.211, 1.3.3.6, 4.2.1.17, 4.2.1.74 NJ

366. Beta oxidation of long chain fatty acid, EC 4.2.1.74
   5 Nicotinamide adenine dinucleotide + 5 Coenzyme A + O2 + 5 Water + stearidonyl coenzyme A => 5 proton + 5 Nicotinamide adenine dinucleotide - reduced + 5 Acetyl-CoA + Octanoyl-CoA (n-C8:0CoA) + Hydrogen peroxide  (peroxisome)
   Genes: (ACOX1 and HSD17B4 and ACAA1) or (ACAA1 and ACOX1 and EHHADH) or (ACOX1 and ACAA1 and EHHADH) or (HSD17B4 and ACAA1 and ACOX1)
   Note: _5 rounds of beta ox, 4 degrees loss of saturation -> only 1 fad oxidized to fadh2 - in peroxisome, no fad, 1ste set of beta-ox is by acyl-coa oxidase (passes electrons directly to o2 -> h2o2) peroxisomal (very long chain FA) c18:4,n-6 -> c8:0, 4 step FAO lumped for 2 rounds  also includes EC 1.1.1.35, 1.1.1.211, 1.3.3.6, 4.2.1.17, 4.2.1.74 NJ

367. fatty acid beta oxidation(C18:4-->C16:4)x
   Nicotinamide adenine dinucleotide + Coenzyme A + O2 + Water + stearidonyl coenzyme A => proton + Nicotinamide adenine dinucleotide - reduced + Acetyl-CoA + Hydrogen peroxide + 4,7,10,13-hexadecatetraenoylcoa  (peroxisome)
   Genes: ACOX1 and EHHADH and HSD17B4 and ACAA1
   Evidence: PMID 20558530
   Note: peroxisoaml beta oxidation

368. fatty acid beta oxidation(C16:4-->C16:5)x
   O2 + 4,7,10,13-hexadecatetraenoylcoa => Hydrogen peroxide + 2,4,7,10,13-hexadecapentaenoylcoa  (peroxisome)
   Genes: ACOX1
   Evidence: PMID 18536048, 17458872
   Note: peroxisomal acyl coA oxidase reaction.

369. fatty acid beta oxidation(C16:5-->C16:4)x
   proton + Nicotinamide adenine dinucleotide phosphate - reduced + 2,4,7,10,13-hexadecapentaenoylcoa => Nicotinamide adenine dinucleotide phosphate + 3,7,10,13-hexadecatetraenoylcoa  (peroxisome)
   Genes: DECR2
   Evidence: PMID 11514237
   Note: delta-2,4-dienoyl coA reductase reaction

370. isomerization(C16:4)x
   3,7,10,13-hexadecatetraenoylcoa => 2,7,10,13-hexadecatetraenoylcoa  (peroxisome)
   Genes: EHHADH or ECI2
   Evidence: PMID 2303409, 10419495
   Note: delta3-cis- delta2-trans isomerase

371. fatty acid beta oxidation(C16:4-->C14:3)x
   Nicotinamide adenine dinucleotide + Coenzyme A + Water + 2,7,10,13-hexadecatetraenoylcoa => proton + Nicotinamide adenine dinucleotide - reduced + Acetyl-CoA + 5,8,11-tetradecatrienoylcoa  (peroxisome)
   Genes: EHHADH and HSD17B4 and ACAA1
   Evidence: PMID 7876265, 20558530
   Note: beta oxidation

372. fatty acid beta oxidation(C14:3-->C12:3)x
   Nicotinamide adenine dinucleotide + Coenzyme A + O2 + Water + 5,8,11-tetradecatrienoylcoa => proton + Nicotinamide adenine dinucleotide - reduced + Acetyl-CoA + Hydrogen peroxide + 3,6,9-dodecatrienoylcoa  (peroxisome)
   Genes: ACOX1 and EHHADH and HSD17B4 and ACAA1
   Evidence: PMID 20558530
   Note: peroxisomal beta oxidation reaction.

373. isomerization(C12:3)x
   3,6,9-dodecatrienoylcoa => 2,6,9-dodecatrienoylcoa  (peroxisome)
   Genes: EHHADH or ECI2
   Evidence: PMID 2303409, 10419495
   Note: delta-3-cis-delta2-trans isomerase

374. fatty acid beta oxidation(C12:3-->C10:2)x
   Nicotinamide adenine dinucleotide + Coenzyme A + Water + 2,6,9-dodecatrienoylcoa => proton + Nicotinamide adenine dinucleotide - reduced + Acetyl-CoA + 4,7-decadienoylcoa  (peroxisome)
   Genes: EHHADH and HSD17B4 and ACAA1
   Evidence: PMID 20558530, 20064629
   Note: beta oxidation

375. fatty acid beta oxidation(C10:2-->C10:3)x
   O2 + 4,7-decadienoylcoa => Hydrogen peroxide + 2,4,7-decatrienoylcoa  (peroxisome)
   Genes: ACOX1
   Evidence: PMID 18536048, 17458872
   Note: peroxisomal acyl coA oxidase reaction.

376. fatty acid beta oxidation(C10:3-->C10:2)x
   proton + Nicotinamide adenine dinucleotide phosphate - reduced + 2,4,7-decatrienoylcoa => Nicotinamide adenine dinucleotide phosphate + 3,7-decadienoylcoa  (peroxisome)
   Genes: DECR2
   Evidence: PMID 11514237
   Note: 2,4-dienoyl coA reductase

377. isomerization(C10:2)x
   3,7-decadienoylcoa => 2,7-decadienoylcoa  (peroxisome)
   Genes: EHHADH or ECI2
   Evidence: PMID 2303409, 10419495
   Note: delta3-cis->delta 2-trans isomerase

378. fatty acid beta oxidation(C10:2-->C8:1)x
   Nicotinamide adenine dinucleotide + Coenzyme A + Water + 2,7-decadienoylcoa => proton + Nicotinamide adenine dinucleotide - reduced + Acetyl-CoA + 5-octenoylcoa  (peroxisome)
   Genes: EHHADH and HSD17B4 and ACAA1
   Evidence: PMID 20558530
   Note: peroxisomal beta oxidation reaction.

379. fatty acid beta oxidation(C8:1-->C6:1)x
   Nicotinamide adenine dinucleotide + Coenzyme A + O2 + Water + 5-octenoylcoa => proton + Nicotinamide adenine dinucleotide - reduced + Acetyl-CoA + Hydrogen peroxide + 3-hexenoylcoa  (peroxisome)
   Genes: ACOX1 and EHHADH and HSD17B4 and ACAA1
   Evidence: PMID 20558530
   Note: peroxisomal beta oxidation reaction.

380. isomerization(C6:1)x
   3-hexenoylcoa => trans-Hex-2-enoyl-CoA  (peroxisome)
   Genes: EHHADH or ECI2
   Evidence: PMID 2303409, 10419495
   Note: delta3-cis->delta 2-trans isomerase

381. fatty acid beta oxidation(C6:1-->C4:0)x
   Nicotinamide adenine dinucleotide + Coenzyme A + Water + trans-Hex-2-enoyl-CoA => proton + Nicotinamide adenine dinucleotide - reduced + Acetyl-CoA + Butanoyl-CoA  (peroxisome)
   Genes: EHHADH and HSD17B4 and ACAA1
   Evidence: PMID 20064629
   Note: peroxisomal beta oxidation reaction.the butyryl coA is then transported to mitochondria, where it is further oxidized.

382. fatty acid beta oxidation(C22:5-->C22:6)x
   O2 + docosa-4,7,10,13,16-pentaenoyl coenzyme A => Hydrogen peroxide + 2,4,7,10,13,16-docosahexenoylcoa  (peroxisome)
   Genes: ACOX1
   Evidence: PMID 18536048, 17458872
   Note: peroxisomal acyl coA oxidase reaction.

383. fatty acid beta oxidation(C22:6-->C22:5)x
   proton + Nicotinamide adenine dinucleotide phosphate - reduced + 2,4,7,10,13,16-docosahexenoylcoa => Nicotinamide adenine dinucleotide phosphate + 3,7,10,13,16-docosapentenoylcoa  (peroxisome)
   Genes: DECR2
   Evidence: PMID 11514237
   Note: 2,4-dienoyl coA reductase

384. isomerization(C22:5)x
   3,7,10,13,16-docosapentenoylcoa => 2,7,10,13,16-docosapentenoylcoa  (peroxisome)
   Genes: EHHADH or ECI2
   Evidence: PMID 2303409, 10419495
   Note: delta3-cis->delta 2-trans isomerase

385. fatty acid beta oxidation(C22:5-->C20:4)x
   Nicotinamide adenine dinucleotide + Coenzyme A + Water + 2,7,10,13,16-docosapentenoylcoa => proton + Nicotinamide adenine dinucleotide - reduced + Acetyl-CoA + 5,8,11,14-eicosatetraenoylcoa  (peroxisome)
   Genes: EHHADH and HSD17B4 and ACAA1
   Evidence: PMID 20064629
   Note: peroxisomal beta oxidation

386. fatty acid beta oxidation(C20:4-->C20:5)x
   O2 + 5,8,11,14-eicosatetraenoylcoa => Hydrogen peroxide + 2,5,8,11,14-eicosapentaenoylcoa  (peroxisome)
   Genes: ACOX1
   Evidence: PMID 18536048, 17458872
   Note: peroxisomal acyl coA oxidase reaction.

387. fatty acid beta oxidation(C20:5-->C18:4)x
   Nicotinamide adenine dinucleotide + Coenzyme A + Water + 2,5,8,11,14-eicosapentaenoylcoa => proton + Nicotinamide adenine dinucleotide - reduced + Acetyl-CoA + 3,6,9,12-octadecatetraenoylcoa  (peroxisome)
   Genes: EHHADH and HSD17B4 and ACAA1
   Evidence: PMID 20064629
   Note: peroxisomal beta oxidation reaction

388. isomerization(C18:4)x
   3,6,9,12-octadecatetraenoylcoa => 2,6,9,12-octadecatetraenoylcoa  (peroxisome)
   Genes: EHHADH or ECI2
   Evidence: PMID 2303409, 10419495
   Note: delta3-cis->delta 2-trans isomerase

389. fatty acid beta oxidation(C18:4-->C16:3)x
   Nicotinamide adenine dinucleotide + Coenzyme A + Water + 2,6,9,12-octadecatetraenoylcoa => proton + Nicotinamide adenine dinucleotide - reduced + Acetyl-CoA + 4,7,10-hexadecatrienoylcoa  (peroxisome)
   Genes: EHHADH and HSD17B4 and ACAA1
   Evidence: PMID 20064629
   Note: peroxisomal beta oxidation reaction

390. fatty acid beta oxidation(C16:3-->C16:4)x
   O2 + 4,7,10-hexadecatrienoylcoa => Hydrogen peroxide + 2,4,7,10-hexadecatetraenoylcoa  (peroxisome)
   Genes: ACOX1
   Evidence: PMID 18536048, 17458872
   Note: peroxisomal acyl coA oxidase reaction.

391. fatty acid beta oxidation(C16:4-->C16:3)x
   proton + Nicotinamide adenine dinucleotide phosphate - reduced + 2,4,7,10-hexadecatetraenoylcoa => Nicotinamide adenine dinucleotide phosphate + 3,7,10-hexadecatrienoylcoa  (peroxisome)
   Genes: DECR2
   Evidence: PMID 11514237
   Note: 2,4-dienoyl coA reductase

392. isomerization(C16:3)x
   3,7,10-hexadecatrienoylcoa => 2,7,10-hexadecatrienoylcoa  (peroxisome)
   Genes: EHHADH or ECI2
   Evidence: PMID 2303409, 10419495
   Note: delta3-cis->delta 2-trans isomerase

393. fatty acid beta oxidation(C16:3-->C14:2)x
   Nicotinamide adenine dinucleotide + Coenzyme A + Water + 2,7,10-hexadecatrienoylcoa => proton + Nicotinamide adenine dinucleotide - reduced + Acetyl-CoA + 5,8-tetradecadienoylcoa  (peroxisome)
   Genes: EHHADH and HSD17B4 and ACAA1
   Evidence: PMID 20558530
   Note: peroxisomal beta oxidation reaction

394. fatty acid beta oxidation(C14:2-->C12:2)x
   Nicotinamide adenine dinucleotide + Coenzyme A + O2 + Water + 5,8-tetradecadienoylcoa => proton + Nicotinamide adenine dinucleotide - reduced + Acetyl-CoA + Hydrogen peroxide + 3,6-dodecadienoylcoa  (peroxisome)
   Genes: ACOX1 and EHHADH and HSD17B4 and ACAA1
   Evidence: PMID 20558530
   Note: peroxisomal beta oxidation reaction

395. isomerization(C12:2)x
   3,6-dodecadienoylcoa => 2,6-dodecadienoylcoa  (peroxisome)
   Genes: EHHADH or ECI2
   Evidence: PMID 2303409, 10419495
   Note: delta3-cis->delta 2-trans isomerase

396. fatty acid beta oxidation(C12:2-->C10:1)x
   Nicotinamide adenine dinucleotide + Coenzyme A + Water + 2,6-dodecadienoylcoa => proton + Nicotinamide adenine dinucleotide - reduced + Acetyl-CoA + 4-decenoylcoa  (peroxisome)
   Genes: EHHADH and HSD17B4 and ACAA1
   Evidence: PMID 20558530
   Note: peroxisomal beta oxidation

397. fatty acid beta oxidation(C10:1-->C10:2)x
   O2 + 4-decenoylcoa => Hydrogen peroxide + 2,4-decadienoylcoa  (peroxisome)
   Genes: ACOX1
   Evidence: PMID 18536048, 17458872
   Note: peroxisomal acyl coA oxidase reaction.

398. fatty acid beta oxidation(C10:2-->C10:1)x
   proton + Nicotinamide adenine dinucleotide phosphate - reduced + 2,4-decadienoylcoa => Nicotinamide adenine dinucleotide phosphate + 3-decenoylcoa  (peroxisome)
   Genes: DECR2
   Evidence: PMID 11514237
   Note: 2,4-dienoyl coA reductase

399. isomerization(C10:1)x
   3-decenoylcoa => trans-Dec-2-enoyl-CoA  (peroxisome)
   Genes: EHHADH or ECI2
   Evidence: PMID 2303409, 10419495
   Note: delta3-cis->delta 2-trans isomerase

400. fatty acid beta oxidation(C10:1-->C8:0)x
   Nicotinamide adenine dinucleotide + Coenzyme A + Water + trans-Dec-2-enoyl-CoA => proton + Nicotinamide adenine dinucleotide - reduced + Acetyl-CoA + Octanoyl-CoA (n-C8:0CoA)  (peroxisome)
   Genes: EHHADH and HSD17B4 and ACAA1
   Evidence: PMID 20558530
   Note: peroxisomal beta oxidation reaction.

401. Beta oxidation of long chain fatty acid, EC 4.2.1.74
   Nicotinamide adenine dinucleotide + Coenzyme A + O2 + Water + tetracosahexaenoyl coenzyme A => proton + Nicotinamide adenine dinucleotide - reduced + Acetyl-CoA + Hydrogen peroxide + cervonyl coenzyme A  (peroxisome)
   Genes: (HSD17B4 and ACAA1 and ACOX1) or (ACOX1 and HSD17B4 and ACAA1) or (ACAA1 and ACOX1 and EHHADH) or (ACOX1 and ACAA1 and EHHADH)
   Note: peroxisomal (very long chain FA) - - in peroxisome, no fad, 1ste set of beta-ox is by acyl-coa oxidase (passes electrons directly to o2 -> h2o2) c24:6 -> c22:6 4 step FAO lumped also includes EC 1.1.1.35, 1.1.1.211, 1.3.3.6, 4.2.1.17, 4.2.1.74 NJ

402. Beta oxidation of long chain fatty acid, EC 4.2.1.74
   Nicotinamide adenine dinucleotide + Coenzyme A + Water + cervonyl coenzyme A => proton + Nicotinamide adenine dinucleotide - reduced + Acetyl-CoA + timnodonyl coenzyme A  (peroxisome)
   Genes: (HSD17B4 and ACAA1 and ACOX1) or (ACOX1 and HSD17B4 and ACAA1) or (ACAA1 and ACOX1 and EHHADH) or (ACOX1 and ACAA1 and EHHADH)
   Note: _1 round of beta-oxidation, loses degree of desat, so no fad - in peroxisome, no fad, 1ste set of beta-ox is by acyl-coa oxidase (passes electrons directly to o2 -> h2o2) peroxisomal (very long chain FA) c22:6,n-3 -> c20:5, n-3 4 step FAO lumped also includes EC 1.1.1.35, 1.1.1.211, 1.3.3.6, 4.2.1.17, 4.2.1.74 NJ

403. Beta oxidation of long chain fatty acid, EC 4.2.1.74
   Nicotinamide adenine dinucleotide + Coenzyme A + O2 + Water + Hexacosanoyl-CoA (n-C26:0CoA) => proton + Nicotinamide adenine dinucleotide - reduced + Acetyl-CoA + Hydrogen peroxide + lignocericyl coenzyme A  (peroxisome)
   Genes: (HSD17B4 and ACAA1 and ACOX1) or (ACOX1 and ACAA1 and EHHADH) or (ACOX1 and HSD17B4 and ACAA1) or (ACAA1 and ACOX1 and EHHADH)
   Note: peroxisomal (very long chain FA) - in peroxisome, no fad, 1ste set of beta-ox is by acyl-coa oxidase (passes electrons directly to o2 -> h2o2) c26:0 -> c24:0 4 step FAO lumped also includes EC 1.1.1.35, 1.1.1.211, 1.3.3.6, 4.2.1.17, 4.2.1.74 -> into pmtcoa NJ

404. Beta oxidation of long chain fatty acid, EC 4.2.1.74
   2 Nicotinamide adenine dinucleotide + 2 Coenzyme A + 2 O2 + 2 Water + lignocericyl coenzyme A => 2 proton + 2 Nicotinamide adenine dinucleotide - reduced + 2 Acetyl-CoA + 2 Hydrogen peroxide + arachidyl coenzyme A  (peroxisome)
   Genes: (ACOX1 and HSD17B4 and ACAA1) or (ACAA1 and ACOX1 and EHHADH) or (ACOX1 and ACAA1 and EHHADH) or (HSD17B4 and ACAA1 and ACOX1)
   Note: peroxisomal (very long chain FA) - in peroxisome, no fad, 1ste set of beta-ox is by acyl-coa oxidase (passes electrons directly to o2 -> h2o2) c24:0 -> c20:0 4 step FAO lumped for 2 rounds  also includes EC 1.1.1.35, 1.1.1.211, 1.3.3.6, 4.2.1.17, 4.2.1.74 NJ

405. Beta oxidation of long chain fatty acid, EC 4.2.1.74
   Nicotinamide adenine dinucleotide + Coenzyme A + O2 + Water + arachidyl coenzyme A => proton + Nicotinamide adenine dinucleotide - reduced + Acetyl-CoA + Hydrogen peroxide + Stearoyl-CoA (n-C18:0CoA)  (peroxisome)
   Genes: (HSD17B4 and ACAA1 and ACOX1) or (ACOX1 and ACAA1 and EHHADH) or (ACOX1 and HSD17B4 and ACAA1) or (ACAA1 and ACOX1 and EHHADH)
   Note: peroxisomal (very long chain FA) - in peroxisome, no fad, 1ste set of beta-ox is by acyl-coa oxidase (passes electrons directly to o2 -> h2o2) c20:0 -> c18:0 4 step FAO lumped also includes EC 1.1.1.35, 1.1.1.211, 1.3.3.6, 4.2.1.17, 4.2.1.74 NJ

406. Beta oxidation of long chain fatty acid, EC 2.3.1.16
   Nicotinamide adenine dinucleotide + Coenzyme A + O2 + Water + Stearoyl-CoA (n-C18:0CoA) => proton + Nicotinamide adenine dinucleotide - reduced + Acetyl-CoA + Palmitoyl-CoA (n-C16:0CoA) + Hydrogen peroxide  (peroxisome)
   Genes: (ACOX1 and HSD17B4 and ACAA1) or (ACOX1 and ACAA1 and EHHADH) or (ACAA1 and ACOX1 and EHHADH) or (HSD17B4 and ACAA1 and ACOX1)
   Note: - in peroxisome, no fad, 1ste set of beta-ox is by acyl-coa oxidase (passes electrons directly to o2 -> h2o2) NJ

407. acyl-CoA oxidase (hexadecanoyl-CoA), peroxisomal, EC 1.3.3.6
   Palmitoyl-CoA (n-C16:0CoA) + O2 => Hydrogen peroxide + trans-Hexadec-2-enoyl-CoA  (peroxisome)
   Genes: (ACOX1) or (ACOX1)
   Evidence: PMID 7876265, 8159712

408. (S)-3-Hydroxyhexadecanoyl-CoA hydro-lyase Fatty acid elongation in mitochondria / Fatty acid metabolism EC:4.2.1.17
   trans-Hexadec-2-enoyl-CoA + Water => (S)-3-Hydroxyhexadecanoyl-CoA  (peroxisome)
   Genes: HADHA and EHHADH and ECHS1
   Evidence: PMID 8012501, 8188243

409. (S)-3-Hydroxyhexadecanoyl-CoA:NAD+ oxidoreductase Fatty acid elongation in mitochondria / Fatty acid metabolism EC:1.1.1.35 EC:1.1.1.211
   Nicotinamide adenine dinucleotide + (S)-3-Hydroxyhexadecanoyl-CoA => proton + Nicotinamide adenine dinucleotide - reduced + 3-oxopalmitoyl-CoA(4-)  (peroxisome)
   Genes: HADHA and EHHADH and HADH
   Evidence: PMID 10231530, 10329704, 1550553, 1651711, 7150615, 8188243, 8687463, 9553139

410. acetyl-CoA acyltransferase (tetradecanoyl-CoA), peroxisomal, EC 2.3.1.16
   Coenzyme A + 3-oxopalmitoyl-CoA(4-) => Acetyl-CoA + Tetradecanoyl-CoA (n-C14:0CoA)  (peroxisome)
   Genes: ACAA1
   Evidence: PMID 1679347

411. EC:1.3.3.6
   Tetradecanoyl-CoA (n-C14:0CoA) + O2 => Hydrogen peroxide + trans-tetradec-2-enoyl-CoA(4-)  (peroxisome)
   Genes: ACOX3 or ACOX1
   Evidence: PMID 17603022, 6240978, 7876265

412. (S)-3-Hydroxytetradecanoyl-CoA hydro-lyase Fatty acid elongation in mitochondria / Fatty acid metabolism EC:4.2.1.17
   Water + trans-tetradec-2-enoyl-CoA(4-) => (S)-3-Hydroxytetradecanoyl-CoA  (peroxisome)
   Genes: HADHA and EHHADH and ECHS1
   Evidence: PMID 8012501, 8188243

413. (S)-3-Hydroxytetradecanoyl-CoA:NAD+ oxidoreductase Fatty acid elongation in mitochondria / Fatty acid metabolism EC:1.1.1.35 EC:1.1.1.211
   Nicotinamide adenine dinucleotide + (S)-3-Hydroxytetradecanoyl-CoA => proton + Nicotinamide adenine dinucleotide - reduced + 3-Oxotetradecanoyl-CoA  (peroxisome)
   Genes: HADHA and EHHADH and HADH
   Evidence: PMID 10231530, 10329704, 1550553, 1651711, 7150615, 8188243, 8687463, 9553139

414. acetyl-CoA C-acetyltransferase (dodecanoyl), peroxisomal, EC 2.3.1.16
   Coenzyme A + 3-Oxotetradecanoyl-CoA => Acetyl-CoA + Dodecanoyl-CoA (n-C12:0CoA)  (peroxisome)
   Genes: ACAA1
   Evidence: PMID 1679347

415. EC:1.3.3.6
   Dodecanoyl-CoA (n-C12:0CoA) + O2 => Hydrogen peroxide + trans-Dodec-2-enoyl-CoA  (peroxisome)
   Genes: ACOX3 or ACOX1
   Evidence: PMID 17603022, 6240978, 7876265

416. (S)-3-Hydroxydodecanoyl-CoA hydro-lyase Fatty acid elongation in mitochondria / Fatty acid metabolism EC:4.2.1.17
   Water + trans-Dodec-2-enoyl-CoA => (S)-3-Hydroxydodecanoyl-CoA  (peroxisome)
   Genes: HADHA and EHHADH and ECHS1
   Evidence: PMID 8012501, 8188243

417. (S)-3-Hydroxydodecanoyl-CoA:NAD+ oxidoreductase Fatty acid elongation in mitochondria / Fatty acid metabolism EC:1.1.1.211 EC:1.1.1.35
   Nicotinamide adenine dinucleotide + (S)-3-Hydroxydodecanoyl-CoA => proton + Nicotinamide adenine dinucleotide - reduced + 3-Oxododecanoyl-CoA  (peroxisome)
   Genes: HADHA and EHHADH and HADH
   Evidence: PMID 10231530, 10329704, 1550553, 1651711, 7150615, 8188243, 8687463, 9553139

418. acetyl-CoA C-acyltransferase (decanoyl-CoA), peroxisomal, EC 2.3.1.16
   Coenzyme A + 3-Oxododecanoyl-CoA => Acetyl-CoA + Decanoyl-CoA (n-C10:0CoA)  (peroxisome)
   Genes: ACAA1
   Evidence: PMID 1679347

419. EC:1.3.3.6
   Decanoyl-CoA (n-C10:0CoA) + O2 => Hydrogen peroxide + trans-dec-2-enoyl-CoA(4-)  (peroxisome)
   Genes: ACOX3 or ACOX1
   Evidence: PMID 17603022, 6240978, 7876265

420. (S)-Hydroxydecanoyl-CoA hydro-lyase Fatty acid elongation in mitochondria / Fatty acid metabolism EC:4.2.1.17
   Water + trans-dec-2-enoyl-CoA(4-) => (S)-Hydroxydecanoyl-CoA  (peroxisome)
   Genes: HADHA and EHHADH and ECHS1
   Evidence: PMID 8012501, 8188243

421. (S)-Hydroxydecanoyl-CoA:NAD+ oxidoreductase Fatty acid elongation in mitochondria / Fatty acid metabolism EC:1.1.1.211 EC:1.1.1.35
   Nicotinamide adenine dinucleotide + (S)-Hydroxydecanoyl-CoA => proton + Nicotinamide adenine dinucleotide - reduced + 3-Oxodecanoyl-CoA  (peroxisome)
   Genes: HADHA and EHHADH and HADH
   Evidence: PMID 10231530, 10329704, 1550553, 1651711, 7150615, 8188243, 8687463, 9553139

422. acetyl-CoA C-acetyltransferase (octanoyl-CoA), peroxisomal, EC 2.3.1.16
   Coenzyme A + 3-Oxodecanoyl-CoA => Acetyl-CoA + Octanoyl-CoA (n-C8:0CoA)  (peroxisome)
   Genes: ACAA1
   Evidence: PMID 1679347

423. fatty acid beta oxidation(C10-->C8)x
   Nicotinamide adenine dinucleotide + Coenzyme A + Decanoyl-CoA (n-C10:0CoA) + O2 + Water => proton + Nicotinamide adenine dinucleotide - reduced + Acetyl-CoA + Octanoyl-CoA (n-C8:0CoA) + Hydrogen peroxide  (peroxisome)
   Genes: ACOX1 and EHHADH and HSD17B4 and ACAA1
   Evidence: PMID 11411544
   Note: CPT1,CACT and CPT2 in mitochondria then tranports it to mitochondrial matrix where it is further oxidized.

424. fatty acid beta xoidation(C12:1-->C10)x
   Nicotinamide adenine dinucleotide + Coenzyme A + Water + trans-Dodec-2-enoyl-CoA => proton + Nicotinamide adenine dinucleotide - reduced + Acetyl-CoA + Decanoyl-CoA (n-C10:0CoA)  (peroxisome)
   Genes: EHHADH and HSD17B4 and ACAA1
   Evidence: PMID 10709653, 11296696, 11330072, 16766224

425. fatty acid beta oxidation(C12-->C10)x
   Nicotinamide adenine dinucleotide + Coenzyme A + Dodecanoyl-CoA (n-C12:0CoA) + O2 + Water => proton + Nicotinamide adenine dinucleotide - reduced + Acetyl-CoA + Decanoyl-CoA (n-C10:0CoA) + Hydrogen peroxide  (peroxisome)
   Genes: ACOX1 and EHHADH and HSD17B4 and ACAA1
   Evidence: PMID 11411544
   Note: after this stage,the activated fatty acid is transported to mitochondria,carnitine helps in the export.

426. fatty acid beta oxidation(C14-->C12)x
   Nicotinamide adenine dinucleotide + Coenzyme A + Tetradecanoyl-CoA (n-C14:0CoA) + O2 + Water => proton + Nicotinamide adenine dinucleotide - reduced + Acetyl-CoA + Dodecanoyl-CoA (n-C12:0CoA) + Hydrogen peroxide  (peroxisome)
   Genes: ACOX1 and EHHADH and HSD17B4 and ACAA1
   Evidence: PMID 11411544
   Note: the peroxosomal enzymes i.e acyl coA oxidases are specific for C6 or C4 acyl coA.

427. Beta oxidation of long chain fatty acid, EC 4.2.1.74
   4 Nicotinamide adenine dinucleotide + 4 Coenzyme A + Palmitoyl-CoA (n-C16:0CoA) + 4 O2 + 4 Water => 4 proton + 4 Nicotinamide adenine dinucleotide - reduced + 4 Acetyl-CoA + Octanoyl-CoA (n-C8:0CoA) + 4 Hydrogen peroxide  (peroxisome)
   Genes: (ACOX1 and HSD17B4 and ACAA1) or (ACOX1 and ACAA1 and EHHADH) or (ACAA1 and ACOX1 and EHHADH) or (HSD17B4 and ACAA1 and ACOX1)
   Note: _4 rounds of beta ox - in peroxisome, no fad, 1ste set of beta-ox is by acyl-coa oxidase (passes electrons directly to o2 -> h2o2) c16:0 -> c8:0, 4 step FAO lumped for 2 rounds  also includes EC 1.1.1.35, 1.1.1.211, 1.3.3.6, 4.2.1.17, 4.2.1.74 NJ

428. Palmitoyl-CoA:L-carnitine O-palmitoyltransferase Fatty acid metabolism EC:2.3.1.21
   Palmitoyl-CoA (n-C16:0CoA) + L-Carnitine <=> Coenzyme A + L-palmitoylcarnitine  (peroxisome)
   Genes: CPT1A and CPT2
   Evidence: PMID 1735445, 1988962, 2355017, 6361812, 7892212

429. fatty acid beta oxidation(C16-->C14)x
   Nicotinamide adenine dinucleotide + Coenzyme A + Palmitoyl-CoA (n-C16:0CoA) + O2 + Water => proton + Nicotinamide adenine dinucleotide - reduced + Acetyl-CoA + Tetradecanoyl-CoA (n-C14:0CoA) + Hydrogen peroxide  (peroxisome)
   Genes: ACOX1 and EHHADH and HSD17B4 and ACAA1
   Evidence: PMID 11411544, 7876265
   Note: sequential beta oxidation of palmitoyl coA upto the stage of either hexanoyl coA or butanoyl coA.

430. Fatty acid beta oxidation(C24-->C22)x
   Nicotinamide adenine dinucleotide + Coenzyme A + O2 + Water + lignocericyl coenzyme A => proton + Nicotinamide adenine dinucleotide - reduced + Acetyl-CoA + Hydrogen peroxide + docosanoylcoa  (peroxisome)
   Genes: ACOX1 and EHHADH and HSD17B4 and ACAA1
   Note: one cycle of beta oxidation.this occurs in peroxisomes.the peroxisomal multifunctional enzyme acts as a catalyst for the formation of ketoacyl intermediates.

431. fatty acid beta oxidation(C22-->C20)x
   Nicotinamide adenine dinucleotide + Coenzyme A + O2 + Water + docosanoylcoa => proton + Nicotinamide adenine dinucleotide - reduced + Acetyl-CoA + Hydrogen peroxide + arachidyl coenzyme A  (peroxisome)
   Genes: ACOX1 and EHHADH and HSD17B4 and ACAA1
   Evidence: PMID 11124748
   Note: one cycle of peroxisomal beta oxidation

432. formyl coa hydrolase, EC 3.1.2.10
   Water + formyl-CoA(4-) => proton + Coenzyme A + Formate  (cytosol)
   Evidence: PMID 11341778, 11591435
   Note: Note - formcoa formula is uncharged - the correct is FACOAH2 w/ forcoa NJ

433. formate dehydrogenase, EC 1.2.1.2
   Nicotinamide adenine dinucleotide + Formate => Nicotinamide adenine dinucleotide - reduced + carbon dioxide  (cytosol)
   Genes: ALDH1L1

434. Lecithin-cholesterol acyltransferase, EC 2.3.1.43
   cholesterol + Phosphatidylcholine => lysophosphatidylcholine + cholesterol ester  (extracellular space)
   Genes: LCAT
   Evidence: PMID 11435418, 11966470

435. lipase, extracellular, EC 3.1.1.3
   Water + diglyceride => proton + monoacylglycerol 2 + R total  (extracellular space)
   Genes: LIPC
   Evidence: PMID 14630921
   Note: carbonyl and extra H accounted for in R group NJ

436. lipase, extracellular, EC 3.1.1.23
   Water + monoacylglycerol 2 => proton + Glycerol + R total 2 position  (extracellular space)
   Genes: LIPC
   Evidence: PMID 14630921

437. Palmitoyl-CoA hydrolase Fatty acid elongation in mitochondria EC:3.1.2.22 EC:3.1.2.2
   proton + Coenzyme A + arachidonate => Water + arachidonoyl-CoA(4-)  (peroxisome)
   Genes: ACOT7 or ACOT2 or PPT1 or ACOT4 or ACOT1 or PPT2
   Evidence: PMID 10092594, 6151837

438. Palmitate:CoA ligase (AMP-forming) Fatty acid metabolism EC:6.2.1.3
   ATP + Coenzyme A + Hexadecanoate (n-C16:0) => AMP + Diphosphate + Palmitoyl-CoA (n-C16:0CoA)  (endoplasmic reticulum)
   Genes: ACSL4 or ACSL3 or ACSBG2 or SLC27A2 or ACSL1 or ACSL6 or ACSL5
   Evidence: PMID 8584017

439. Palmitoyl-CoA:L-carnitine O-palmitoyltransferase Fatty acid metabolism EC:2.3.1.21
   L-Carnitine + Palmitoyl-CoA (n-C16:0CoA) <=> Coenzyme A + L-palmitoylcarnitine  (endoplasmic reticulum)
   Genes: CPT1A and CPT2
   Evidence: PMID 1735445, 1988962, 2355017, 6361812, 7892212

440. Octanoyl-CoA:L-carnitine O-octanoyltransferase EC:2.3.1.137
   Coenzyme A + L-Octanoylcarnitine => L-Carnitine + Octanoyl-CoA (n-C8:0CoA)  (mitochondrion)
   Genes: CROT
   Evidence: PMID 1735445, 1988962, 2355017, 6361812, 7892212

441. (5-Glutamyl)-peptide:amino-acid 5-glutamyltransferase Arachidonic acid metabolism EC:2.3.2.2
   Water + leukotriene C4(2-) <=> L-glutamate(1-) + Leukotriene D4  (cytosol)
   Genes: (GGT5 or GGT1 or GGTLC1 or GGT2P or LOC102724197 or GGT7 or GGT6) or ((GGT5 or GGT1 or GGTLC1 or GGT2P or LOC102724197 or GGT7 or GGT6) and GGTLC2)
   Evidence: PMID 1968061

442. (S)-3-Hydroxyhexadecanoyl-CoA:NAD+ oxidoreductase Fatty acid elongation in mitochondria / Fatty acid metabolism EC:1.1.1.211 EC:1.1.1.35
   Nicotinamide adenine dinucleotide + (S)-3-Hydroxyhexadecanoyl-CoA => proton + Nicotinamide adenine dinucleotide - reduced + 3-oxopalmitoyl-CoA(4-)  (mitochondrion)
   Genes: HADHA and EHHADH and HADH
   Evidence: PMID 10231530, 10329704, 1550553, 1651711, 7150615, 8188243, 8687463, 9553139

443. myristoyl-CoA:acetylCoA C-myristoyltransferase Fatty acid elongation in mitochondria / Fatty acid metabolism EC:2.3.1.16
   Coenzyme A + 3-oxopalmitoyl-CoA(4-) => Acetyl-CoA + Tetradecanoyl-CoA (n-C14:0CoA)  (mitochondrion)
   Genes: HADHB and (ACAA2 or ACAA1)
   Evidence: PMID 10706581, 1121274, 1679347, 3194209, 6378901, 8241273

444. EC:6.2.1.3
   ATP + Coenzyme A + Hexadecenoate (n-C16:1) => AMP + Diphosphate + trans-Hexadec-2-enoyl-CoA  (cytosol)
   Genes: ACSL4 or ACSL3 or ACSBG2 or SLC27A2 or ACSL1 or ACSL6 or ACSL5
   Evidence: PMID 8584017

445. EC:6.2.1.3
   ATP + 8 proton + Coenzyme A + stearidonic acid C18:4, n-3 => AMP + Diphosphate + Stearoyl-CoA (n-C18:0CoA)  (cytosol)
   Genes: ACSL4 or ACSL3 or ACSBG2 or SLC27A2 or ACSL1 or ACSL6 or ACSL5
   Evidence: PMID 8584017

446. EC:6.2.1.3
   ATP + Coenzyme A + octadecenoate (n-C18:1) => AMP + Diphosphate + Octadecenoyl-CoA (n-C18:1CoA)  (endoplasmic reticulum)
   Genes: ACSL4 or ACSL3 or ACSBG2 or SLC27A2 or ACSL1 or ACSL6 or ACSL5
   Evidence: PMID 8584017

447. EC:6.2.1.3
   ATP + Coenzyme A + linoleate => AMP + Diphosphate + linoleic coenzyme A  (endoplasmic reticulum)
   Genes: ACSL4 or ACSL3 or ACSBG2 or SLC27A2 or ACSL1 or ACSL6 or ACSL5
   Evidence: PMID 8584017

448. EC:6.2.1.3
   ATP + Coenzyme A + alpha-linolenate => AMP + Diphosphate + gamma-linolenoyl-CoA(4-)  (endoplasmic reticulum)
   Genes: ACSL4 or ACSL3 or ACSBG2 or SLC27A2 or ACSL1 or ACSL6 or ACSL5
   Evidence: PMID 8584017

449. EC:6.2.1.3
   ATP + Coenzyme A + gamma-linolenate => AMP + Diphosphate + gamma-linolenoyl-CoA(4-)  (endoplasmic reticulum)
   Genes: ACSL4 or ACSL3 or ACSBG2 or SLC27A2 or ACSL1 or ACSL6 or ACSL5
   Evidence: PMID 8584017

450. EC:6.2.1.3
   arachidonate + ATP + Coenzyme A => AMP + Diphosphate + arachidonoyl-CoA(4-)  (endoplasmic reticulum)
   Genes: ACSL4 or ACSL3 or ACSBG2 or SLC27A2 or ACSL1 or ACSL6 or ACSL5
   Evidence: PMID 8584017

451. Palmitoyl-CoA:L-carnitine O-palmitoyltransferase Fatty acid metabolism EC:2.3.1.21
   L-Carnitine + arachidonoyl-CoA(4-) <=> Coenzyme A + C20:4 carnitine  (endoplasmic reticulum)
   Genes: CPT1A and CPT2
   Evidence: PMID 1735445, 1988962, 2355017, 6361812, 7892212

452. carnitine acetyltransferase  EC:2.3.1.7
   Coenzyme A + O-Propanoylcarnitine => Propanoyl-CoA + L-Carnitine  (mitochondrion)
   Evidence: PMID 12133002, 4475632, 5810070

453. EC:6.2.1.3
   ATP + Coenzyme A + Hexadecenoate (n-C16:1) <=> AMP + Diphosphate + palmitoleyl-CoA(4-)  (endoplasmic reticulum)
   Genes: ACSL4 or ACSL3 or ACSBG2 or SLC27A2 or ACSL1 or ACSL6 or ACSL5
   Evidence: PMID 8584017

454. EC:6.2.1.3
   ATP + Coenzyme A + Hexadecenoate (n-C16:1) <=> AMP + Diphosphate + palmitoleyl-CoA(4-)  (cytosol)
   Evidence: PMID 8584017

455. RE2986, EC 4.2.1.17
   Water + trans-2-cis,cis,cis-8,11,14-eicosatetraenoyl-CoA <=> 3(S)-hydroxy-dihomo-gama-linolenoyl-CoA  (peroxisome)
   Genes: EHHADH
   Evidence: PMID 10407780, 10970790, 7775433

456. RE2987, EC 1.1.1.35
   Nicotinamide adenine dinucleotide + 3(S)-hydroxy-dihomo-gama-linolenoyl-CoA <=> proton + Nicotinamide adenine dinucleotide - reduced + 3-oxo-dihomo-gama-linolenoyl-CoA  (peroxisome)
   Genes: (HSD17B4) or (EHHADH)
   Evidence: PMID 10407780, 10970790, 7775433

457. RE3004, EC 4.2.1.17
   Water + trans-2-cis-8-tetradecadienoyl-CoA <=> (3S)-3-hydroxy-cis-8-tetradecenoyl-CoA  (mitochondrion)
   Genes: (ECHS1) or (HADHA) or (EHHADH) or (HADHB)
   Evidence: PMID 10407780, 7775433

458. RE3005, EC 1.1.1.35
   Nicotinamide adenine dinucleotide + (3S)-3-hydroxy-cis-8-tetradecenoyl-CoA <=> proton + Nicotinamide adenine dinucleotide - reduced + 3-oxo-cis-8-tetradecenoyl-CoA  (mitochondrion)
   Genes: (HSD17B4) or (EHHADH) or (HADH) or (HSD17B10)
   Evidence: PMID 10407780, 7775433

459. RE3074, EC 6.2.1.3
   Coenzyme A + ATP + (2R,6S,10S)-pristanate <=> AMP + Diphosphate + (2S)-pristanoyl-CoA  (peroxisome)
   Genes: (SLC27A2) or (ACSL4) or (ACSL3) or (ACSL1) or (ACSL5) or (ACSL6)
   Evidence: PMID 11060359, 11356164
   Note: IT - fixed proton

460. RE2759, EC 5.1.99.4
   (2S)-pristanoyl-CoA <=> (2R)-pristanoyl-CoA  (peroxisome)
   Genes: AMACR
   Evidence: PMID 11060344, 11060359

461. RE3079
   Coenzyme A + ATP + (2R,6S,10S)-pristanate <=> AMP + Diphosphate + (2R)-pristanoyl-CoA  (peroxisome)
   Genes: SLC27A2
   Evidence: PMID 11356164
   Note: IT - fixed proton

462. transport of 2-methylcrotonoyl-CoA into cytosol
   2-methylcrotonoyl-CoA(4-) [mitochondrion] <=> 2-methylcrotonoyl-CoA(4-) [cytosol]
   Genes: DBI
   Evidence: PMID 20511713, 11859412, 16908521, 8001684
   Note: acyl coA binding protein is localized in cytosol, nucelus, golgi, E.R., mitochondrial inter memebrane space. In mitochondria its released when the integrity of the organelle is compromised. It has wide role in lipid metabolism, also acts as a coA transporter between different cellular compartments. can transport accumulated acyl coAs from cutosol into mitochondria for beta oxidation or into cytosol for either transport into other compartemnts or for elliciting signalling cascades.

463. production of tiglylcarnitine
   L-Carnitine + 2-methylcrotonoyl-CoA(4-) <=> Coenzyme A + tiglyl carnitine  (cytosol)
   Genes: CPT1A or CPT1B or CPT1C
   Evidence: PMID 8930414, 14518824

464. transport of tiglyl carnitine into the extra cellular fluid
   tiglyl carnitine [cytosol] => tiglyl carnitine [extracellular space]
   Evidence: PMID 20157782
   Note: beta keto thiolase deficiency, urine analysis shows high levels of tiglyl carnitine. Flushed out of the body and excreted in the urine.

Subsystem: Fatty acid oxidation